Glycine, serine, alanine, and threonine metabolism in Enterococcus faecium TC 6
Subsystem of AGORA2 Enterococcus faecium TC 6, a genome-scale metabolic model of Enterococcus faecium TC 6, version 2.01. It holds 10 reactions and 17 genes.

reaction | equation | compartment | EC | gene rule | PMID
ASAD: aspartate-semialdehyde dehydrogenase | L-Aspartate 4-semialdehyde + Nicotinamide adenine dinucleotide phosphate + hydrogenphosphate <=> 4-Phospho-L-aspartate + proton + Nicotinamide adenine dinucleotide phosphate - reduced | cytosol | 1.2.1.11 | 565666.3.1618_2.peg | -
ASPK: aspartate kinase | L-aspartate + ATP <=> 4-Phospho-L-aspartate + ADP | cytosol | 2.7.2.4 | 565666.3.1617.peg | -
CHOLD: choline dehydrogenase | Choline + Nicotinamide adenine dinucleotide => betaine aldehyde + proton + Nicotinamide adenine dinucleotide - reduced | cytosol | 1.1.1.-, 1.1.1.1 | WP_002299903.1 or EFZG_RS10195 or E6A31_RS13330 or WP_002298358.1 or EFZG_RS15740 | -
CYSTS2: L-Serine hydro-lyase (adding homocysteine) | Hydrogen sulfide + L-serine => L-cysteine + Water | cytosol | - | EFZG_RS15170 | -
GCCb: glycine cleavage complex | S-Aminomethyldihydrolipoylprotein + 5,6,7,8-Tetrahydrofolate => Dihydrolipolprotein + 5,10-Methylenetetrahydrofolate + Ammonium | cytosol | 2.1.2.10 | (unknown gene and EFZG_RS14750) or (EFZG_RS12905 or WP_002299006.1) | -
GCCc: glycine-cleavage complex | Dihydrolipolprotein + Nicotinamide adenine dinucleotide => proton + Lipoylprotein + Nicotinamide adenine dinucleotide - reduced | cytosol | 1.8.1.4 | WP_002317777.1 or (unknown gene and EFZG_RS14750) or (EFZG_RS14750 and unknown genes | -
GHMT2r: Glycine Hydroxymethyltransferase, Reversible | L-serine + 5,6,7,8-Tetrahydrofolate <=> Glycine + Water + 5,10-Methylenetetrahydrofolate | cytosol | 2.1.2.1 | 565666.3.1751.peg | -
GLYAT: glycine C-acetyltransferase | Acetyl-CoA + Glycine <=> L-2-amino-3-oxobutanoic acid + Coenzyme A | cytosol | 2.3.1.29 | 565666.3.1146_4.peg | -
PGCDr: 3-Phospho-D-glycerateNAD+ 2-oxidoreductase | 3-Phospho-D-glycerate + Nicotinamide adenine dinucleotide <=> 3-phosphonatooxypyruvate(3-) + proton + Nicotinamide adenine dinucleotide - reduced | cytosol | 1.1.1.95 | 565666.3.1788.peg or 565666.3.2239.peg | -
THRD: L-threonine dehydrogenase | Nicotinamide adenine dinucleotide + L-threonine => L-2-amino-3-oxobutanoic acid + proton + Nicotinamide adenine dinucleotide - reduced | cytosol | 1.1.1.103 | 565666.3.1147.peg | -

Genes: 565666.3.1618_2.peg, 565666.3.1617.peg, WP_002299903.1, EFZG_RS10195, E6A31_RS13330, WP_002298358.1, EFZG_RS15740, EFZG_RS15170, EFZG_RS14750, EFZG_RS12905, WP_002299006.1, WP_002317777.1, 565666.3.1751.peg, 565666.3.1146_4.peg, 565666.3.1788.peg, 565666.3.2239.peg, 565666.3.1147.peg